YH_bin_16_pep (JianfengLiu1/Biohydrogen_GEMs_iMeta): Cofactor biosynthesis: Thiamine (B1)
Organism: an organism or community that the file does not name
7 reactions.
The model file names no subsystems; reactions are grouped by the subsystem or pathway that their identifiers have in BiGG, VMH, KEGG or MetaCyc, so a group may be only a fragment of its pathway.

1. Glycine oxidase (ThiO) (GLYCOX1)
   Glycine + O2 → Iminoglycine + Hydrogen peroxide  (cytosol)

2. 1-deoxy-D-xylulose 5-phosphate:thiol sulfurtransferase (ThiG) (DXYTST)
   Thiamine biosynthesis intermediate 5 + 1-deoxy-D-xylulose 5-phosphate + Iminoglycine → 2-[(2R,5Z)-2-Carboxy-4-methylthiazol-5(2H)-ylidene]ethyl phosphate + 2 H2O + H+ + Thiamine biosynthesis intermediate 1  (cytosol)

3. Thiazole tautomerase (TenI) (THZT)
   2-[(2R,5Z)-2-Carboxy-4-methylthiazol-5(2H)-ylidene]ethyl phosphate → 4-Methyl-5-[2-(phosphonooxy)ethyl]-1,3-thiazole-2-carboxylate  (cytosol)

4. Thiamine-phosphate diphoshorylase (TMPPP_1)
   4-Methyl-5-[2-(phosphonooxy)ethyl]-1,3-thiazole-2-carboxylate + 2-Methyl-4-amino-5-hydroxymethylpyrimidine diphosphate + 2 H+ → Thiamin monophosphate + CO2 + Diphosphate  (cytosol)

5. ThiS adenylyltransferase sulfur carrier protein (THISAT)
   Thiamine biosynthesis intermediate 1 + ATP + H+ → Thiamine biosynthesis intermediate 4 + Diphosphate  (cytosol)

6. Thiamine biosynthesis step ThiI (THII)
   Thiamine biosynthesis intermediate 4 + IscS with bound sulfur + NADPH → AMP + Thiamine biosynthesis intermediate 2 + NADP+ + Thiamine biosynthesis intermediate 5  (cytosol)

7. Cysteine desulfurase (CYSDES)
   Thiamine biosynthesis intermediate 2 + L-Cysteine → IscS with bound sulfur + L-Alanine + H+  (cytosol)